One subsystem of S1SBMLmodel (MolecularBioinformatics/NAD-GSMM), a genome-scale metabolic model of Homo sapiens: 4 reactions and 6 genes.

1. METAT ATP + L-Methionine + H2O --> Orthophosphate + Diphosphate + S-Adenosyl-L-methionine, EC 2.5.1.6
   ATP + H2O + L-Methionine → S-Adenosyl-L-methionine + Orthophosphate + Diphosphate  (unknownCompartment1)
   Genes: MAT2A

2. METAT2 MitoCore S-Adenosyl-L-methionine + demethylated methyl donor --> S-Adenosyl-L-homocysteine + methyl donor, EC 2.1.1.-
   S-Adenosyl-L-methionine → S-Adenosyl-L-homocysteine  (unknownCompartment1)
   Genes: COBRAProtein231 [N/A]

3. AHC S-Adenosyl-L-homocysteine + H2O --> Adenosine + L-Homocysteine, EC 3.3.1.1
   S-Adenosyl-L-homocysteine + H2O → Adenosine + Homocysteine  (unknownCompartment1)
   Genes: AHCY or AHCYL1 or AHCYL2

4. ADNK1 ATP + Adenosine --> ADP + AMP, EC 2.7.1.20
   Adenosine + ATP ⇌ ADP + AMP + H  (unknownCompartment1)
   Genes: ADK

Subsystem: Methionine degradation